Fatty acid biosynthesis in an organism or community that the file does not name
Subsystem of Eubacterium_SEED_model (itsamit/BovineGut), a genome-scale metabolic model of an organism or community that the file does not name. It holds 39 reactions and 11 genes.
The model file names no subsystems; reactions are grouped by the subsystem or pathway that their identifiers have in BiGG, VMH, KEGG or MetaCyc, so a group may be only a fragment of its pathway.

reaction | equation | compartment | EC | gene rule | PMID
Palmitate:CoA ligase (AMP-forming) | ATP + CoA + Palmitate → PPi + AMP + H+ + Palmitoyl-CoA | cytosol_0 | 6.2.1.3 | fig|6666666.1032887.peg.946 or fig|6666666.1032887.peg.417 or fig|6666666.1032887.peg.2932 or fig|6666666.1032887.peg.2685 or fig|6666666.1032887.peg.2211 or fig|6666666.1032887.peg.1864 or fig|6666666.1032887.peg.3897 | -
Acyl carrier protein acetyltransferase | CoA + H+ + hexadecanoyl-acp ⇌ Palmitoyl-CoA + ACP | cytosol_0 | - | fig|6666666.1032887.peg.3208 | -
Malonyl CoA acyl carrier protein S malonyltransferase | H+ + Malonyl-CoA + ACP ⇌ CoA + Malonyl-acyl-carrierprotein- | cytosol_0 | 2.3.1.39, 2.3.1.85, 2.3.1.86 | fig|6666666.1032887.peg.3208 | -
butyryl acyl carrier protein malonyl acyl carrier protein C acyltransferase decarboxylating | Butyryl-ACP + Malonyl-acyl-carrierprotein- → CO2 + 3-Oxohexanoyl-[acp] + ACP | cytosol_0 | 2.3.1.179, 2.3.1.180, 2.3.1.41 | (fig|6666666.1032887.peg.3210) and (fig|6666666.1032887.peg.3206) | -
(3R)-3-Hydroxyhexanoyl-[acyl-carrier-protein]:NADP+ oxidoreductase | NADP + D-3-Hydroxyhexanoyl-[acp] ⇌ NADPH + 3-Oxohexanoyl-[acp] | cytosol_0 | 1.1.1.100, 2.3.1.85, 2.3.1.86 | - | -
acetyl-CoA:[acyl-carrier-protein] S-acetyltransferase | Acetyl-CoA + ACP ⇌ CoA + Acetyl-ACP | cytosol_0 | 2.3.1.179, 2.3.1.180, 2.3.1.38 | (fig|6666666.1032887.peg.3206) and (fig|6666666.1032887.peg.3210) | -
Acyl acyl carrier protein malonyl acyl carrier protein C acyltransferase decarboxylating | Malonyl-acyl-carrierprotein- + Acetyl-ACP → CO2 + Acetoacetyl-ACP + ACP | cytosol_0 | 2.3.1.179, 2.3.1.180, 2.3.1.41 | (fig|6666666.1032887.peg.3210) and (fig|6666666.1032887.peg.3206) | -
(3R)-3-Hydroxybutanoyl-[acyl-carrier protein]:NADP+ oxidoreductase | NADP + (R)-3-Hydroxybutanoyl-[acyl-carrier protein] ⇌ NADPH + Acetoacetyl-ACP | cytosol_0 | 1.1.1.100, 2.3.1.85, 2.3.1.86 | - | -
rxn11700 | Stearoyl-[acyl-carrier protein] + H2O ⇌ H+ + ocdca + ACP | cytosol_0 | 3.1.2.14 | - | -
hexanoyl acyl carrier protein malonyl acyl carrier protein C acyltransferase decarboxylating | H+ + Hexanoyl-ACP + Malonyl-acyl-carrierprotein- → CO2 + 3-oxooctanoyl-acp + ACP | cytosol_0 | 2.3.1.179, 2.3.1.180, 2.3.1.41 | (fig|6666666.1032887.peg.3206) and (fig|6666666.1032887.peg.3210) | -
(3R)-3-Hydroxyoctanoyl-[acyl-carrier-protein]:NADP+ oxidoreductase | NADP + (R)-3-Hydroxyoctanoyl-[acyl-carrier protein] ⇌ NADPH + H+ + 3-oxooctanoyl-acp | cytosol_0 | 1.1.1.100, 2.3.1.85, 2.3.1.86 | - | -
Decanoyl acyl carrier protein malonyl acyl carrier protein C acyltransferase decarboxylating | Decanoyl-ACP + Malonyl-acyl-carrierprotein- → CO2 + 3-oxododecanoyl-acp + ACP | cytosol_0 | 2.3.1.179, 2.3.1.180, 2.3.1.41 | (fig|6666666.1032887.peg.3206) and (fig|6666666.1032887.peg.3210) | -
(3R)-3-Hydroxydodecanoyl-[acyl-carrier-protein]:NADP+ oxidoreductase | NADP + D-3-Hydroxydodecanoyl-[acp] ⇌ NADPH + 3-oxododecanoyl-acp | cytosol_0 | 1.1.1.100, 2.3.1.85, 2.3.1.86 | - | -
dodecanoyl acyl carrier protein malonyl acyl carrier protein C acyltransferase decarboxylating | Dodecanoyl-ACP + Malonyl-acyl-carrierprotein- → CO2 + 3-oxotetradecanoyl-acp + ACP | cytosol_0 | 2.3.1.179, 2.3.1.180, 2.3.1.41 | (fig|6666666.1032887.peg.3206) and (fig|6666666.1032887.peg.3210) | -
(3R)-3-Hydroxytetradecanoyl-[acyl-carrier-protein]:NADP+ oxidoreductase | NADP + HMA ⇌ NADPH + 3-oxotetradecanoyl-acp | cytosol_0 | 1.1.1.100, 2.3.1.85, 2.3.1.86 | - | -
Tetradecanoyl acyl carrier protein malonyl acyl carrier protein C acyltransferase decarboxylating | Myristoyl-ACP + Malonyl-acyl-carrierprotein- → CO2 + 3-oxohexadecanoyl-acp + ACP | cytosol_0 | 2.3.1.179, 2.3.1.180, 2.3.1.41 | (fig|6666666.1032887.peg.3206) and (fig|6666666.1032887.peg.3210) | -
(3R)-3-Hydroxypalmitoyl-[acyl-carrier-protein]:NADP+ oxidoreductase | NADP + 2 H+ + R-3-hydroxypalmitoyl-acyl-carrierprotein- ⇌ NADPH + 3-oxohexadecanoyl-acp | cytosol_0 | 1.1.1.100, 2.3.1.85, 2.3.1.86 | - | -
Octanoyl acyl carrier protein malonyl acyl carrier protein C acyltransferase decarboxylating | Octanoyl-ACP + Malonyl-acyl-carrierprotein- → CO2 + 3-oxodecanoyl-acp + ACP | cytosol_0 | 2.3.1.179, 2.3.1.180, 2.3.1.41 | (fig|6666666.1032887.peg.3210) and (fig|6666666.1032887.peg.3206) | -
(3R)-3-Hydroxydecanoyl-[acyl-carrier-protein]:NADP+ oxidoreductase | NADPH + H+ + 3-oxodecanoyl-acp → NADP + (R)-3-Hydroxydecanoyl-[acyl-carrier protein] | cytosol_0 | 1.1.1.100, 2.3.1.85, 2.3.1.86 | - | -
(3R)-3-Hydroxybutanoyl-[acyl-carrier-protein] hydro-lyase | (R)-3-Hydroxydecanoyl-[acyl-carrier protein] ⇌ H2O + H+ + (2E)-Decenoyl-[acp] | cytosol_0 | 2.3.1.85, 2.3.1.86, 4.2.1.58 | - | -
Decanoyl-[acyl-carrier protein]:malonyl-CoA C-acyltransferase(decarboxylating, oxoacyl- and enoyl-reducing) | (2E)-Decenoyl-[acp] + NADH + 2 H+ → NAD + Decanoyl-ACP | cytosol_0 | 1.3.1.9, 2.3.1.86 | - | -
3oxoacyl-acp synthase (c18:0) | H+ + hexadecanoyl-acp + Malonyl-acyl-carrierprotein- → CO2 + ACP + 3-Oxostearoyl-[acp] | cytosol_0 | 2.3.1.-, 2.3.1.179, 2.3.1.41 | - | -
3oxoacyl-acp reductase (c18:0) | 3-Oxostearoyl-[acp] + NADPH + H+ ⇌ NADP + 3-Hydroxystearoyl-[acp] | cytosol_0 | 1.1.1.100 | - | -
3hydroxyacyl-acp dehydratase (c18:0) | 3-Hydroxystearoyl-[acp] ⇌ H2O + (2E)-Octadecenoyl-[acp] | cytosol_0 | 4.2.1.- | - | -
rxn07579 | (2E)-Octadecenoyl-[acp] + NADH + H+ → NAD + Stearoyl-[acyl-carrier protein] | cytosol_0 | 1.3.1.-, 1.3.1.9 | - | -
FabH | Acetyl-CoA + Malonyl-acyl-carrierprotein- → CoA + CO2 + Acetoacetyl-ACP | cytosol_0 | 2.3.1.180 | - | -
Acetyl-CoA:carbon-dioxide ligase (ADP-forming) | ATP + Acetyl-CoA + H2CO3 ⇌ ADP + Phosphate + H+ + Malonyl-CoA | cytosol_0 | 6.4.1.2 | fig|6666666.1032887.peg.2332 | -
(3R)-3-Hydroxypalmitoyl-[acyl-carrier-protein] hydro-lyase | R-3-hydroxypalmitoyl-acyl-carrierprotein- + 2 H+ ⇌ H2O + (2E)-Hexadecenoyl-[acp] | cytosol_0 | 2.3.1.85, 2.3.1.86, 4.2.1.61 | - | -
Hexadecanoyl-[acyl-carrier protein]:malonyl-CoA C-acyltransferase(decarboxylating, oxoacyl- and enoyl-reducing) | (2E)-Hexadecenoyl-[acp] + NADH + H+ → NAD + hexadecanoyl-acp | cytosol_0 | 1.3.1.9, 2.3.1.86 | - | -
(3R)-3-Hydroxypalmitoyl-[acyl-carrier-protein] hydro-lyase | HMA ⇌ H2O + (2E)-Tetradecenoyl-[acp] | cytosol_0 | 2.3.1.85, 2.3.1.86, 4.2.1.59 | - | -
Tetradecanoyl-[acyl-carrier protein]:malonyl-CoA C-acyltransferase(decarboxylating, oxoacyl- and enoyl-reducing) | (2E)-Tetradecenoyl-[acp] + NADH + 2 H+ → NAD + Myristoyl-ACP | cytosol_0 | 1.3.1.9, 2.3.1.86 | - | -
(3R)-3-Hydroxybutanoyl-[acyl-carrier-protein] hydro-lyase | D-3-Hydroxydodecanoyl-[acp] ⇌ H2O + (2E)-Dodecenoyl-[acp] | cytosol_0 | 2.3.1.85, 2.3.1.86, 4.2.1.58 | - | -
Dodecanoyl-[acyl-carrier protein]:malonyl-CoA C-acyltransferase(decarboxylating, oxoacyl- and enoyl-reducing) | (2E)-Dodecenoyl-[acp] + NADH + 2 H+ → NAD + Dodecanoyl-ACP | cytosol_0 | 1.3.1.9, 2.3.1.86 | - | -
(3R)-3-Hydroxybutanoyl-[acyl-carrier-protein] hydro-lyase | (R)-3-Hydroxyoctanoyl-[acyl-carrier protein] ⇌ H2O + (2E)-Octenoyl-[acp] | cytosol_0 | 2.3.1.85, 2.3.1.86, 4.2.1.58 | - | -
Octanoyl-[acyl-carrier protein]:malonyl-CoA C-acyltransferase(decarboxylating, oxoacyl- and enoyl-reducing) | (2E)-Octenoyl-[acp] + NADH + H+ → NAD + Octanoyl-ACP | cytosol_0 | 1.3.1.9, 2.3.1.86 | - | -
(3R)-3-Hydroxybutanoyl-[acyl-carrier-protein] hydro-lyase | D-3-Hydroxyhexanoyl-[acp] ⇌ H2O + (2E)-Hexenoyl-[acp] | cytosol_0 | 2.3.1.85, 2.3.1.86, 4.2.1.58 | - | -
Hexanoyl-[acyl-carrier protein]:malonyl-CoA C-acyltransferase(decarboxylating, oxoacyl- and enoyl-reducing) | (2E)-Hexenoyl-[acp] + NADH + H+ → NAD + Hexanoyl-ACP | cytosol_0 | 1.3.1.9, 2.3.1.86 | - | -
(3R)-3-Hydroxybutanoyl-[acyl-carrier-protein] hydro-lyase | (R)-3-Hydroxybutanoyl-[acyl-carrier protein] ⇌ H2O + But-2-enoyl-[acyl-carrier protein] | cytosol_0 | 4.2.1.58 | - | -
Butyryl-[acyl-carrier protein]:malonyl-CoA C-acyltransferase(decarboxylating, oxoacyl- and enoyl-reducing) | But-2-enoyl-[acyl-carrier protein] + NADH + 2 H+ → NAD + Butyryl-ACP | cytosol_0 | 1.3.1.9, 2.3.1.86 | - | -